A KEGG organism pathway
Organism: Oceanobacillus sp. 143 (Prokaryotes > Bacteria > Bacillati > Bacillota)
The steps and any description are KEGG's general ones. This genome's genes are matched to them by orthology.

[Reaction sequence 1]
Step 1: L-Serine <=> O-Acetyl-L-serine. L-Serine + Acetyl-CoA <=> O-Acetyl-L-serine + CoA (R00586, EC 2.3.1.30). Catalysed by serine O-acetyltransferase: CV093_17930.
Step 2: O-Acetyl-L-serine + Hydrogen sulfide <=> L-Cysteine. O-Acetyl-L-serine + Hydrogen sulfide <=> L-Cysteine + Acetate (R00897, EC 2.5.1.47). Catalysed by cysteine synthase: cysK (CV093_10425).

[Reaction sequence 2]
Step 1: Pyruvate <=> (S)-2-Acetolactate. (S)-2-Acetolactate + CO2 <=> 2 Pyruvate (R00226, EC 2.2.1.6). Catalysed by acetolactate synthase I/III small subunit: ilvN (CV093_15825).
Step 2: (S)-2-Acetolactate <=> 3-Hydroxy-3-methyl-2-oxobutanoic acid (R05071, EC 1.1.1.86). Catalysed by ketol-acid reductoisomerase: ilvC (CV093_15820).
Step 3: 3-Hydroxy-3-methyl-2-oxobutanoic acid <=> (R)-2,3-Dihydroxy-3-methylbutanoate. (R)-2,3-Dihydroxy-3-methylbutanoate + NADP+ <=> 3-Hydroxy-3-methyl-2-oxobutanoic acid + NADPH + H+ (R04440, EC 1.1.1.86). Catalysed by ketol-acid reductoisomerase: ilvC.
Alternative to steps 2-3: (S)-2-Acetolactate => (R)-2,3-Dihydroxy-3-methylbutanoate. (R)-2,3-Dihydroxy-3-methylbutanoate + NADP+ <=> (S)-2-Acetolactate + NADPH + H+ (R04439, EC 1.1.1.86). Catalysed by ketol-acid reductoisomerase: ilvC.
Step 4: (R)-2,3-Dihydroxy-3-methylbutanoate <=> 3-Methyl-2-oxobutanoic acid. (R)-2,3-Dihydroxy-3-methylbutanoate <=> 3-Methyl-2-oxobutanoic acid + H2O (R04441, EC 4.2.1.9). Catalysed by dihydroxy-acid dehydratase: ilvD (CV093_15835).
Step 5: 3-Methyl-2-oxobutanoic acid <=> L-Valine. L-Valine + 2-Oxoglutarate <=> 3-Methyl-2-oxobutanoic acid + L-Glutamate (R01214, EC 2.6.1.42). Catalysed by branched-chain amino acid aminotransferase: CV093_15855.
Step 6: New starting compound: 2-Oxobutanoate <=> (S)-2-Aceto-2-hydroxybutanoate. Pyruvate + 2-Oxobutanoate <=> (S)-2-Aceto-2-hydroxybutanoate + CO2 (R08648, EC 2.2.1.6). Catalysed by acetolactate synthase I/III small subunit: ilvN.
Step 7: (S)-2-Aceto-2-hydroxybutanoate <=> (R)-3-Hydroxy-3-methyl-2-oxopentanoate (R05069, EC 1.1.1.86). Catalysed by ketol-acid reductoisomerase: ilvC.
Step 8: (R)-3-Hydroxy-3-methyl-2-oxopentanoate <=> (R)-2,3-Dihydroxy-3-methylpentanoate. (R)-2,3-Dihydroxy-3-methylpentanoate + NADP+ <=> (R)-3-Hydroxy-3-methyl-2-oxopentanoate + NADPH + H+ (R05068, EC 1.1.1.86). Catalysed by ketol-acid reductoisomerase: ilvC.
Step 9: (R)-2,3-Dihydroxy-3-methylpentanoate <=> (S)-3-Methyl-2-oxopentanoic acid. (R)-2,3-Dihydroxy-3-methylpentanoate <=> (S)-3-Methyl-2-oxopentanoic acid + H2O (R05070, EC 4.2.1.9). Catalysed by dihydroxy-acid dehydratase: ilvD.
Step 10: (S)-3-Methyl-2-oxopentanoic acid <=> L-Isoleucine. L-Isoleucine + 2-Oxoglutarate <=> (S)-3-Methyl-2-oxopentanoic acid + L-Glutamate (R02199, EC 2.6.1.42). Catalysed by branched-chain amino acid aminotransferase: CV093_15855.

[Reaction sequence 3 (genes listed for only part of it)]
Step 1: 5-Phospho-alpha-D-ribose 1-diphosphate <=> 1-(5-Phospho-D-ribosyl)-ATP. 1-(5-Phospho-D-ribosyl)-ATP + Diphosphate <=> ATP + 5-Phospho-alpha-D-ribose 1-diphosphate (R01071, EC 2.4.2.17). Catalysed by ATP phosphoribosyltransferase regulatory subunit: hisZ (CV093_02845).
Step 2: 1-(5-Phospho-D-ribosyl)-ATP <=> Phosphoribosyl-AMP. 1-(5-Phospho-D-ribosyl)-ATP + H2O <=> Phosphoribosyl-AMP + Diphosphate (R04035, EC 3.6.1.31). Catalysed by phosphoribosyl-AMP cyclohydrolase / phosphoribosyl-ATP pyrophosphohydrolase: CV093_02810.
Step 3: Phosphoribosyl-AMP <=> 5-(5-Phospho-D-ribosylaminoformimino)-1-(5-phosphoribosyl)-imidazole-4-carboxamide. Phosphoribosyl-AMP + H2O <=> 5-(5-Phospho-D-ribosylaminoformimino)-1-(5-phosphoribosyl)-imidazole-4-carboxamide (R04037, EC 3.5.4.19). Catalysed by phosphoribosyl-AMP cyclohydrolase / phosphoribosyl-ATP pyrophosphohydrolase: CV093_02810.
Step 4: 5-(5-Phospho-D-ribosylaminoformimino)-1-(5-phosphoribosyl)-imidazole-4-carboxamide <=> N-(5'-Phospho-D-1'-ribulosylformimino)-5-amino-1-(5''-phospho-D-ribosyl)-4-imidazolecarboxamide (R04640, EC 5.3.1.16). Catalysed by phosphoribosylformimino-5-aminoimidazole carboxamide ribotide isomerase: hisA (CV093_02820).
Step 5: N-(5'-Phospho-D-1'-ribulosylformimino)-5-amino-1-(5''-phospho-D-ribosyl)-4-imidazolecarboxamide <=> D-erythro-1-(Imidazol-4-yl)glycerol 3-phosphate. N-(5'-Phospho-D-1'-ribulosylformimino)-5-amino-1-(5''-phospho-D-ribosyl)-4-imidazolecarboxamide + L-Glutamine <=> D-erythro-1-(Imidazol-4-yl)glycerol 3-phosphate + 1-(5'-Phosphoribosyl)-5-amino-4-imidazolecarboxamide + L-Glutamate (R04558, EC 4.3.2.10). Catalysed by imidazole glycerol-phosphate synthase subunit HisF: hisF (CV093_02815); imidazole glycerol-phosphate synthase subunit HisH: hisH (CV093_02825).
Step 6: D-erythro-1-(Imidazol-4-yl)glycerol 3-phosphate <=> 3-(Imidazol-4-yl)-2-oxopropyl phosphate. D-erythro-1-(Imidazol-4-yl)glycerol 3-phosphate <=> 3-(Imidazol-4-yl)-2-oxopropyl phosphate + H2O (R03457, EC 4.2.1.19). Catalysed by imidazoleglycerol-phosphate dehydratase: hisB (CV093_02830).
Step 7: 3-(Imidazol-4-yl)-2-oxopropyl phosphate <=> L-Histidinol phosphate. Reaction R03243. No gene is listed for this step.
Step 8: L-Histidinol phosphate <=> L-Histidinol. L-Histidinol phosphate + H2O <=> L-Histidinol + Orthophosphate (R03013, EC 3.1.3.15). Catalysed by histidinol-phosphatase (PHP family): CV093_02850, CV093_18250.
Step 9: L-Histidinol <=> L-Histidinal. Reaction R03012. No gene is listed for this step.
Step 10: L-Histidinal <=> L-Histidine. Reaction R01163. No gene is listed for this step.

[Reaction sequence 4 (genes listed for only part of it)]
Step 1: L-Glutamate <=> L-Glutamyl-tRNA(Glu). Reaction R05578. No gene is listed for this step.
Step 2: L-Glutamyl-tRNA(Glu) <=> (S)-4-Amino-5-oxopentanoate. Reaction R04109. No gene is listed for this step.
Step 3: (S)-4-Amino-5-oxopentanoate <=> 5-Aminolevulinate. 5-Aminolevulinate <=> (S)-4-Amino-5-oxopentanoate (R02272, EC 5.4.3.8). Catalysed by glutamate-1-semialdehyde 2,1-aminomutase: CV093_05755.
Step 4: 5-Aminolevulinate <=> Porphobilinogen. 2 5-Aminolevulinate <=> Porphobilinogen + 2 H2O (R00036, EC 4.2.1.24). Catalysed by porphobilinogen synthase: hemB (CV093_12740).
Step 5: Porphobilinogen <=> Hydroxymethylbilane. 4 Porphobilinogen + H2O <=> Hydroxymethylbilane + 4 Ammonia (R00084, EC 2.5.1.61). Catalysed by hydroxymethylbilane synthase: hemC (CV093_12750).
Step 6: Hydroxymethylbilane <=> Uroporphyrinogen III. Reaction R03165. No gene is listed for this step.
Step 7: Uroporphyrinogen III <=> Coproporphyrinogen III. Uroporphyrinogen III <=> Coproporphyrinogen III + 4 CO2 (R03197, EC 4.1.1.37). Catalysed by uroporphyrinogen decarboxylase: hemE (CV093_07730).
Step 8: Coproporphyrinogen III <=> Protoporphyrinogen IX. Reaction R03220 or R06895. No gene is listed for this step.
Step 9: Protoporphyrinogen IX => Protoporphyrin. Reaction R03222 or R09489 or R12605. No gene is listed for this step.
Step 10: Protoporphyrin <=> Heme. Protoporphyrin + Fe2+ <=> Heme + 2 H+ (R00310, EC 4.98.1.1). Catalysed by protoporphyrin/coproporphyrin ferrochelatase: hemH (CV093_07735).

[Reaction sequence 5 (genes listed for only part of it)]
Step 1: 3-Methyl-2-oxobutanoic acid + Acetyl-CoA <=> alpha-Isopropylmalate. Reaction R01213. No gene is listed for this step.
Step 2: alpha-Isopropylmalate <=> (2R,3S)-3-Isopropylmalate. alpha-Isopropylmalate <=> 2-Isopropylmaleate + H2O (R03968, EC 4.2.1.33). Catalysed by 3-isopropylmalate/(R)-2-methylmalate dehydratase large subunit: leuC (CV093_15805); 3-isopropylmalate/(R)-2-methylmalate dehydratase small subunit: leuD (CV093_15800). Then: (2R,3S)-3-Isopropylmalate <=> 2-Isopropylmaleate + H2O (R04001, EC 4.2.1.33). Catalysed by 3-isopropylmalate/(R)-2-methylmalate dehydratase large subunit: leuC; 3-isopropylmalate/(R)-2-methylmalate dehydratase small subunit: leuD.
Step 3: (2R,3S)-3-Isopropylmalate => 4-Methyl-2-oxopentanoate. (2R,3S)-3-Isopropylmalate + NAD+ <=> (2S)-2-Isopropyl-3-oxosuccinate + NADH + H+ (R04426, EC 1.1.1.85). Catalysed by 3-isopropylmalate dehydrogenase: leuB (CV093_15810). Then: 4-Methyl-2-oxopentanoate + CO2 <=> (2S)-2-Isopropyl-3-oxosuccinate (R01652). Non-enzymatic.

[Further reactions]
(R)-Mevalonate <=> (R)-5-Phosphomevalonate. ATP + (R)-Mevalonate <=> ADP + (R)-5-Phosphomevalonate (R02245, EC 2.7.1.36). Catalysed by mevalonate kinase: mvk (CV093_01240).
Isopentenyl diphosphate <=> Dimethylallyl diphosphate (R01123, EC 5.3.3.2). Catalysed by isopentenyl-diphosphate Delta-isomerase: fni (CV093_02760).
2-Succinylbenzoate <=> 2-Succinylbenzoyl-CoA. ATP + 2-Succinylbenzoate + CoA <=> AMP + Diphosphate + 2-Succinylbenzoyl-CoA (R04030, EC 6.2.1.26). Catalysed by o-succinylbenzoate---CoA ligase: menE (CV093_14065).
1,4-Dihydroxy-2-naphthoyl-CoA <=> 1,4-Dihydroxy-2-naphthoate. 1,4-Dihydroxy-2-naphthoyl-CoA + H2O <=> 1,4-Dihydroxy-2-naphthoate + CoA (R07262, EC 3.1.2.28). Catalysed by 1,4-dihydroxy-2-naphthoyl-CoA hydrolase: CV093_14095.
2-Phosphoglycolate <=> Glycolate. 2-Phosphoglycolate + H2O <=> Glycolate + Orthophosphate (R01334, EC 3.1.3.18). Catalysed by phosphoglycolate phosphatase: CV093_16790.
Hydrogen peroxide <=> Oxygen. 2 Hydrogen peroxide <=> Oxygen + 2 H2O (R00009, EC 1.11.1.6). Catalysed by catalase: CV093_02030, CV093_03315.
Glycine <=> Ammonia. Glycine + Tetrahydrofolate + NAD+ <=> 5,10-Methylenetetrahydrofolate + Ammonia + CO2 + NADH + H+ (R01221, EC 1.4.1.27). Catalysed by dihydrolipoyl dehydrogenase: lpdA (CV093_08935); glycine cleavage system T protein (aminomethyltransferase): gcvT (CV093_11745); glycine cleavage system H protein: gcvH (CV093_14360).
GTP <=> 2,5-Diamino-6-(5-phospho-D-ribosylamino)pyrimidin-4(3H)-one. GTP + 4 H2O <=> Formate + 2,5-Diamino-6-(5-phospho-D-ribosylamino)pyrimidin-4(3H)-one + 2 Orthophosphate (R00425, EC 3.5.4.25). Catalysed by GTP cyclohydrolase II: ribA (CV093_01920).
5-Amino-6-(5'-phospho-D-ribitylamino)uracil <=> 5-Amino-6-(1-D-ribitylamino)uracil. 5-Amino-6-(5'-phospho-D-ribitylamino)uracil + H2O <=> 5-Amino-6-(1-D-ribitylamino)uracil + Orthophosphate (R07280, EC 3.1.3.104). Catalysed by 5-amino-6-(5-phospho-D-ribitylamino)uracil phosphatase: CV093_07860.
5-Amino-6-(1-D-ribitylamino)uracil + L-3,4-Dihydroxybutan-2-one 4-phosphate <=> 6,7-Dimethyl-8-(D-ribityl)lumazine. 5-Amino-6-(1-D-ribitylamino)uracil + L-3,4-Dihydroxybutan-2-one 4-phosphate <=> 6,7-Dimethyl-8-(D-ribityl)lumazine + 2 H2O + Orthophosphate (R04457, EC 2.5.1.78). Catalysed by 6,7-dimethyl-8-ribityllumazine synthase: CV093_05480.
Demethylmenaquinol <=> Menaquinol. Demethylmenaquinol + S-Adenosyl-L-methionine <=> Menaquinol + S-Adenosyl-L-homocysteine (R09736, EC 2.1.1.163). Catalysed by demethylmenaquinone methyltransferase / 2-methoxy-6-polyprenyl-1,4-benzoquinol methylase: menG (CV093_11185).
2-Methoxy-6-all-trans-polyprenyl-1,4-benzoquinol <=> 5-Methoxy-2-methyl-3-(all-trans-polyprenyl)benzene-1,4-diol. S-Adenosyl-L-methionine + 2-Methoxy-6-all-trans-polyprenyl-1,4-benzoquinol <=> S-Adenosyl-L-homocysteine + 5-Methoxy-2-methyl-3-(all-trans-polyprenyl)benzene-1,4-diol (R09737, EC 2.1.1.201). Catalysed by demethylmenaquinone methyltransferase / 2-methoxy-6-polyprenyl-1,4-benzoquinol methylase: menG.
D-Fructose 6-phosphate <=> D-Mannose 6-phosphate. D-Mannose 6-phosphate <=> D-Fructose 6-phosphate (R00772, EC 5.3.1.8). Catalysed by mannose-6-phosphate isomerase: manA (CV093_18115).
4-(Cytidine 5'-diphospho)-2-C-methyl-D-erythritol <=> 2-Phospho-4-(cytidine 5'-diphospho)-2-C-methyl-D-erythritol. 4-(Cytidine 5'-diphospho)-2-C-methyl-D-erythritol + ATP <=> 2-Phospho-4-(cytidine 5'-diphospho)-2-C-methyl-D-erythritol + ADP (R05634, EC 2.7.1.148). Catalysed by 4-diphosphocytidyl-2-C-methyl-D-erythritol kinase: CV093_00275.
Anthraniloyl-CoA <=> 2-Methylquinolin-4-ol. Anthraniloyl-CoA + 2 Malonyl-CoA <=> 2-Methylquinolin-4-ol + 3 CO2 + 3 CoA (R12049, EC 2.3.1.-). Catalysed by acyl carrier protein: CV093_09455.
Indoleglycerol phosphate <=> Indole. Indoleglycerol phosphate <=> Indole + D-Glyceraldehyde 3-phosphate (R02340, EC 4.2.1.20). Catalysed by tryptophan synthase alpha chain: CV093_02615; tryptophan synthase beta chain: trpB (CV093_20210).
L-Methionine <=> S-Adenosyl-L-methionine. Orthophosphate + Diphosphate + S-Adenosyl-L-methionine <=> ATP + L-Methionine + H2O (R00177, EC 2.5.1.6). Catalysed by S-adenosylmethionine synthetase: CV093_14005.
4-Phospho-L-aspartate <=> L-Aspartate 4-semialdehyde. L-Aspartate 4-semialdehyde + Orthophosphate + NADP+ <=> 4-Phospho-L-aspartate + NADPH + H+ (R02291, EC 1.2.1.11). Catalysed by aspartate-semialdehyde dehydrogenase: asd (CV093_09925).
L-Aspartate 4-semialdehyde <=> (2S,4S)-4-Hydroxy-2,3,4,5-tetrahydrodipicolinate. L-Aspartate 4-semialdehyde + Pyruvate <=> (2S,4S)-4-Hydroxy-2,3,4,5-tetrahydrodipicolinate + H2O (R10147, EC 4.3.3.7). Catalysed by 4-hydroxy-tetrahydrodipicolinate synthase: CV093_04985, dapA (CV093_09935).
(2S,4S)-4-Hydroxy-2,3,4,5-tetrahydrodipicolinate <=> 2,3,4,5-Tetrahydrodipicolinate. 2,3,4,5-Tetrahydrodipicolinate + NAD+ + H2O <=> (2S,4S)-4-Hydroxy-2,3,4,5-tetrahydrodipicolinate + NADH + H+ (R04198, EC 1.17.1.8). Catalysed by 4-hydroxy-tetrahydrodipicolinate reductase: CV093_11085.
(2S,4S)-4-Hydroxy-2,3,4,5-tetrahydrodipicolinate <=> 2,3,4,5-Tetrahydrodipicolinate. 2,3,4,5-Tetrahydrodipicolinate + NADP+ + H2O <=> (2S,4S)-4-Hydroxy-2,3,4,5-tetrahydrodipicolinate + NADPH + H+ (R04199, EC 1.17.1.8). Catalysed by 4-hydroxy-tetrahydrodipicolinate reductase: CV093_11085.
Shikimate <=> Shikimate 3-phosphate. ATP + Shikimate <=> ADP + Shikimate 3-phosphate (R02412, EC 2.7.1.71). Catalysed by shikimate kinase: CV093_14870.
Shikimate 3-phosphate <=> 5-O-(1-Carboxyvinyl)-3-phosphoshikimate. Phosphoenolpyruvate + Shikimate 3-phosphate <=> Orthophosphate + 5-O-(1-Carboxyvinyl)-3-phosphoshikimate (R03460, EC 2.5.1.19). Catalysed by 3-phosphoshikimate 1-carboxyvinyltransferase: aroA (CV093_11145).
5-O-(1-Carboxyvinyl)-3-phosphoshikimate <=> Chorismate. 5-O-(1-Carboxyvinyl)-3-phosphoshikimate <=> Chorismate + Orthophosphate (R01714, EC 4.2.3.5). Catalysed by chorismate synthase: aroC (CV093_11165).
Acetyl-CoA + Oxaloacetate <=> Citrate. Citrate + CoA <=> Acetyl-CoA + H2O + Oxaloacetate (R00351, EC 2.3.3.1). Catalysed by citrate synthase: mmgD (CV093_16380).
Isocitrate <=> Glyoxylate. Isocitrate <=> Succinate + Glyoxylate (R00479, EC 4.1.3.1). Catalysed by isocitrate/methylisocitrate lyase: aceA (CV093_06780).
D-Glucose 1-phosphate <=> ADP-glucose. ATP + D-Glucose 1-phosphate <=> Diphosphate + ADP-glucose (R00948, EC 2.7.7.27). Catalysed by glucose-1-phosphate adenylyltransferase: CV093_01880, glgD (CV093_01885).
L-Glutamine <=> Carbamoyl phosphate. 2 ATP + L-Glutamine + HCO3- + H2O <=> 2 ADP + Orthophosphate + L-Glutamate + Carbamoyl phosphate (R00575, EC 6.3.5.5). Catalysed by carbamoyl-phosphate synthase small subunit: carA (CV093_09270).
Chorismate <=> Anthranilate. Chorismate + Ammonia <=> Anthranilate + Pyruvate + H2O (R00985, EC 4.1.3.27). Catalysed by anthranilate synthase component II: CV093_02640.
Chorismate <=> Anthranilate. Chorismate + L-Glutamine <=> Anthranilate + Pyruvate + L-Glutamate (R00986, EC 4.1.3.27). Catalysed by anthranilate synthase component II: CV093_02640.
N-(5-Phospho-D-ribosyl)anthranilate <=> 1-(2-Carboxyphenylamino)-1-deoxy-D-ribulose 5-phosphate (R03509, EC 5.3.1.24). Catalysed by phosphoribosylanthranilate isomerase: CV093_02625.
Indoleglycerol phosphate <=> L-Tryptophan. L-Serine + Indoleglycerol phosphate <=> L-Tryptophan + D-Glyceraldehyde 3-phosphate + H2O (R02722, EC 4.2.1.20). Catalysed by tryptophan synthase alpha chain: CV093_02615; tryptophan synthase beta chain: trpB.
3-Methyl-2-oxobutanoic acid <=> 2-Dehydropantoate. 5,10-Methylenetetrahydrofolate + 3-Methyl-2-oxobutanoic acid + H2O <=> Tetrahydrofolate + 2-Dehydropantoate (R01226, EC 2.1.2.11). Catalysed by 3-methyl-2-oxobutanoate hydroxymethyltransferase: panB (CV093_05510).
Chorismate <=> Prephenate (R01715, EC 5.4.99.5). Catalysed by chorismate mutase: aroH (CV093_11155).
Fe-coproporphyrin III <=> Heme. Fe-coproporphyrin III + 2 Hydrogen peroxide <=> Heme + 2 CO2 + 4 H2O (R11522, EC 1.3.98.5). Catalysed by hydrogen peroxide-dependent heme synthase: CV093_19180.
trans,trans-Farnesyl diphosphate <=> all-trans-Heptaprenyl diphosphate. trans,trans-Farnesyl diphosphate + 4 Isopentenyl diphosphate <=> all-trans-Heptaprenyl diphosphate + 4 Diphosphate (R09247, EC 2.5.1.30). Catalysed by heptaprenyl diphosphate synthase component 1: CV093_11190.
Acetyl-CoA <=> Malonyl-CoA. ATP + Acetyl-CoA + HCO3- <=> ADP + Orthophosphate + Malonyl-CoA (R00742, EC 6.4.1.2). Catalysed by acetyl-CoA carboxylase biotin carboxyl carrier protein: CV093_10385, accB (CV093_11650), CV093_17085.
Acetaldehyde <=> Acetate. Acetaldehyde + NAD+ + H2O <=> Acetate + NADH + H+ (R00710, EC 1.2.1.3). Catalysed by aldehyde dehydrogenase (NAD+): CV093_06505.
Acetate <=> Acetyl-CoA. ATP + Acetate + CoA <=> AMP + Diphosphate + Acetyl-CoA (R00235, EC 6.2.1.1). Catalysed by acetyl-CoA synthetase: acsA (CV093_16620).
cis-beta-D-Glucosyl-2-hydroxycinnamate <=> cis-2-Hydroxycinnamate. cis-beta-D-Glucosyl-2-hydroxycinnamate + H2O <=> cis-2-Hydroxycinnamate + D-Glucose (R04998, EC 3.2.1.21). Catalysed by beta-glucosidase: CV093_08590, CV093_08595, CV093_21095.
Acetaldehyde <=> Acetate. Acetaldehyde + NADP+ + H2O <=> Acetate + NADPH + H+ (R00711, EC 1.2.1.-). Catalysed by aldehyde dehydrogenase: CV093_01775.
Malonyl-CoA <=> Dodecanoyl-[acyl-carrier protein]. Malonyl-CoA + Acetyl-CoA <=> Dodecanoyl-[acyl-carrier protein] (R11671). Catalysed by 3-oxoacyl-[acyl-carrier protein] reductase: fabG (CV093_04225), CV093_09985, CV093_15675; enoyl-[acyl-carrier protein] reductase I: fabI (CV093_01200).
sn-Glycerol 1-phosphate <=> Heptaprenylglyceryl phosphate. sn-Glycerol 1-phosphate + all-trans-Heptaprenyl diphosphate <=> Heptaprenylglyceryl phosphate + Diphosphate (R12699, EC 2.5.1.-). Catalysed by heptaprenylglyceryl phosphate synthase: CV093_04295.
Pyruvate <=> Acetyl-CoA. Pyruvate + CoA + NAD+ <=> Acetyl-CoA + CO2 + NADH + H+ (R00209, EC 1.2.1.104). Catalysed by pyruvate dehydrogenase E1 component subunit beta: CV093_08925; dihydrolipoyl dehydrogenase: lpdA; pyruvate dehydrogenase E2 component (dihydrolipoyllysine-residue acetyltransferase): CV093_08930.
2-Oxoglutarate <=> Succinyl-CoA. 2-Oxoglutarate + CoA + NAD+ <=> Succinyl-CoA + CO2 + NADH + H+ (R08549, EC 1.2.1.105). Catalysed by dihydrolipoyl dehydrogenase: lpdA.
N-Acetyl-L-glutamate <=> N-Acetyl-L-glutamate 5-phosphate. ATP + N-Acetyl-L-glutamate <=> ADP + N-Acetyl-L-glutamate 5-phosphate (R02649, EC 2.7.2.8). Catalysed by acetylglutamate kinase: argB (CV093_07235).
Uroporphyrinogen I <=> Coproporphyrinogen I. Uroporphyrinogen I <=> Coproporphyrinogen I + 4 CO2 (R04972, EC 4.1.1.37). Catalysed by uroporphyrinogen decarboxylase: hemE.
Heme <=> Heme O. Heme + H2O + trans,trans-Farnesyl diphosphate <=> Heme O + Diphosphate (R07411, EC 2.5.1.141). Catalysed by heme o synthase: CV093_03875.
Heme <=> 5-Oxo-delta-bilirubin. Heme + 5 Reduced acceptor + 4 Oxygen <=> 5-Oxo-delta-bilirubin + Fe2+ + Formaldehyde + 5 Acceptor + 4 H2O (R10468, EC 1.14.99.48). Catalysed by heme oxygenase (staphylobilin-producing): CV093_03880.
3-Phospho-D-glycerate <=> 3-Phosphonooxypyruvate. 3-Phospho-D-glycerate + NAD+ <=> 3-Phosphonooxypyruvate + NADH + H+ (R01513, EC 1.1.1.95). Catalysed by D-3-phosphoglycerate dehydrogenase / 2-oxoglutarate reductase: CV093_15845.
L-Serine <=> Pyruvate. L-Serine <=> Pyruvate + Ammonia (R00220, EC 4.3.1.17, 4.3.1.19). Catalysed by L-serine dehydratase: sdaAB (CV093_09420), sdaAA (CV093_09425); threonine dehydratase: ilvA (CV093_15795).
2-(2'-Methylthio)ethylmalic acid <=> 3-(2'-Methylthio)ethylmalic acid (R08620, EC 4.2.1.170). Catalysed by 3-isopropylmalate/(R)-2-methylmalate dehydratase large subunit: leuC.
2-Oxo-5-methylthiopentanoic acid <=> Homomethionine. 2-Oxo-5-methylthiopentanoic acid + L-Amino acid <=> Homomethionine + 2-Oxo acid (R08622, EC 2.6.1.-). Catalysed by branched-chain amino acid aminotransferase: CV093_15855.
Ammonia <=> L-Glutamine. L-Glutamine + H2O <=> L-Glutamate + Ammonia (R00256, EC 6.3.5.5). Catalysed by carbamoyl-phosphate synthase small subunit: carA.
L-Proline <=> (S)-1-Pyrroline-5-carboxylate. L-Proline + NAD+ <=> (S)-1-Pyrroline-5-carboxylate + NADH + H+ (R01248, EC 1.5.1.2). Catalysed by pyrroline-5-carboxylate reductase: proC (CV093_08585).
L-Proline <=> (S)-1-Pyrroline-5-carboxylate. L-Proline + NADP+ <=> (S)-1-Pyrroline-5-carboxylate + NADPH + H+ (R01251, EC 1.5.1.2). Catalysed by pyrroline-5-carboxylate reductase: proC.
Links D-Glyceraldehyde and D-Glycerate. D-Glyceraldehyde + NAD+ + H2O <=> D-Glycerate + NADH + H+ (R01752, EC 1.2.1.3). Catalysed by aldehyde dehydrogenase (NAD+): CV093_06505.
Phosphatidate <=> CDP-diacylglycerol. CTP + Phosphatidate <=> Diphosphate + CDP-diacylglycerol (R01799, EC 2.7.7.41). Catalysed by phosphatidate cytidylyltransferase: CV093_09820.
Phosphatidate <=> 1-Acyl-sn-glycerol 3-phosphate. Phosphatidate + CoA <=> 1-Acyl-sn-glycerol 3-phosphate + Acyl-CoA (R02241, EC 2.3.1.51). Catalysed by 1-acyl-sn-glycerol-3-phosphate acyltransferase: CV093_02060.
ADP <=> ATP. ATP + NDP <=> ADP + Nucleoside triphosphate (R00331, EC 2.7.4.6). Catalysed by nucleoside-diphosphate kinase: CV093_11175.
L-Ornithine <=> L-Glutamate 5-semialdehyde. L-Ornithine + 2-Oxoglutarate <=> L-Glutamate 5-semialdehyde + L-Glutamate (R00667, EC 2.6.1.13). Catalysed by ornithine--oxo-acid transaminase: CV093_07820.
sn-Glycerol 3-phosphate <=> Glycerone phosphate. sn-Glycerol 3-phosphate + NAD+ <=> Glycerone phosphate + NADH + H+ (R00842, EC 1.1.1.94). Catalysed by glycerol-3-phosphate dehydrogenase (NAD(P)+): CV093_11225.
sn-Glycerol 3-phosphate <=> Glycerone phosphate. sn-Glycerol 3-phosphate + NADP+ <=> Glycerone phosphate + NADPH + H+ (R00844, EC 1.1.1.94). Catalysed by glycerol-3-phosphate dehydrogenase (NAD(P)+): CV093_11225.
sn-Glycerol 3-phosphate <=> 1-Acyl-sn-glycerol 3-phosphate. Acyl phosphate + sn-Glycerol 3-phosphate <=> 1-Acyl-sn-glycerol 3-phosphate + Orthophosphate (R12241, EC 2.3.1.275). Catalysed by acyl phosphate:glycerol-3-phosphate acyltransferase: plsY (CV093_10355).
2-Polyprenyl-6-methoxy-1,4-benzoquinone <=> 2-Polyprenyl-3-methyl-6-methoxy-1,4-benzoquinone. 2-Polyprenyl-6-methoxy-1,4-benzoquinone + S-Adenosyl-L-methionine <=> 2-Polyprenyl-3-methyl-6-methoxy-1,4-benzoquinone + S-Adenosyl-L-homocysteine (R08774). Catalysed by demethylmenaquinone methyltransferase / 2-methoxy-6-polyprenyl-1,4-benzoquinol methylase: menG.
D-Fructose 1,6-bisphosphate <=> Glycerone phosphate + D-Glyceraldehyde 3-phosphate (R01068, EC 4.1.2.13). Catalysed by fructose-bisphosphate aldolase, class II: fba (CV093_19085).
D-Glyceraldehyde 3-phosphate <=> Glycerone phosphate (R01015, EC 5.3.1.1). Catalysed by triosephosphate isomerase (TIM): CV093_14715.
D-Glyceraldehyde 3-phosphate <=> 3-Phospho-D-glyceroyl phosphate. D-Glyceraldehyde 3-phosphate + Orthophosphate + NAD+ <=> 3-Phospho-D-glyceroyl phosphate + NADH + H+ (R01061, EC 1.2.1.59). Catalysed by glyceraldehyde-3-phosphate dehydrogenase (NAD(P)+) (phosphorylating): CV093_13070.
D-Glyceraldehyde 3-phosphate <=> 3-Phospho-D-glyceroyl phosphate. D-Glyceraldehyde 3-phosphate + Orthophosphate + NADP+ <=> 3-Phospho-D-glyceroyl phosphate + NADPH + H+ (R01063, EC 1.2.1.59). Catalysed by glyceraldehyde-3-phosphate dehydrogenase (NAD(P)+) (phosphorylating): CV093_13070.
D-Ribose 5-phosphate <=> 5-Phospho-alpha-D-ribose 1-diphosphate. ATP + D-Ribose 5-phosphate <=> AMP + 5-Phospho-alpha-D-ribose 1-diphosphate (R01049, EC 2.7.6.1). Catalysed by ribose-phosphate pyrophosphokinase: CV093_00295.
D-Glyceraldehyde 3-phosphate + Sedoheptulose 7-phosphate <=> D-Erythrose 4-phosphate + D-Fructose 6-phosphate. Sedoheptulose 7-phosphate + D-Glyceraldehyde 3-phosphate <=> D-Erythrose 4-phosphate + D-Fructose 6-phosphate (R08575, EC 2.2.1.2). Catalysed by transaldolase: fsa (CV093_19080).
2-Oxoadipate <=> Glutaryl-CoA. 2-Oxoadipate + CoA + NAD+ <=> Glutaryl-CoA + CO2 + NADH + H+ (R01933, EC 1.2.1.-). Catalysed by dihydrolipoyl dehydrogenase: lpdA.
Deacetylcephalosporin C <=> Cephalosporin C. Cephalosporin C + H2O <=> Deacetylcephalosporin C + Acetate (R03062, EC 3.1.1.41). Catalysed by cephalosporin-C deacetylase: CV093_18380.
Indole <=> L-Tryptophan. L-Serine + Indole <=> L-Tryptophan + H2O (R00674, EC 4.2.1.20). Catalysed by tryptophan synthase alpha chain: CV093_02615; tryptophan synthase beta chain: trpB.
meso-2,6-Diaminoheptanedioate <=> L-2-Amino-6-oxoheptanedioate. meso-2,6-Diaminoheptanedioate + NADP+ + H2O <=> L-2-Amino-6-oxoheptanedioate + Ammonia + NADPH + H+ (R02755, EC 1.4.1.16). Catalysed by diaminopimelate dehydrogenase: CV093_05415.
D-Glucono-1,5-lactone 6-phosphate <=> 6-Phospho-D-gluconate. D-Glucono-1,5-lactone 6-phosphate + H2O <=> 6-Phospho-D-gluconate (R02035, EC 3.1.1.31). Catalysed by 6-phosphogluconolactonase: CV093_16600.
6-Phospho-D-gluconate <=> D-Ribulose 5-phosphate. 6-Phospho-D-gluconate + NADP+ <=> D-Ribulose 5-phosphate + CO2 + NADPH + H+ (R01528, EC 1.1.1.44). Catalysed by 6-phosphogluconate dehydrogenase: gndA (CV093_00880), gnd (CV093_01570).
6-Phospho-D-gluconate <=> D-Ribulose 5-phosphate. 6-Phospho-D-gluconate + NAD+ <=> D-Ribulose 5-phosphate + CO2 + NADH + H+ (R10221, EC 1.1.1.343). Catalysed by 6-phosphogluconate dehydrogenase: gndA, gnd.
D-Glucose 6-phosphate <=> D-Glucose. ATP + D-Glucose <=> ADP + D-Glucose 6-phosphate (R00299, EC 2.7.1.2). Catalysed by glucokinase: CV093_17820.
D-Gluconic acid <=> 6-Phospho-D-gluconate. ATP + D-Gluconic acid <=> ADP + 6-Phospho-D-gluconate (R01737, EC 2.7.1.12). Catalysed by gluconokinase: CV093_00935.
1D-myo-Inositol 3-phosphate <=> myo-Inositol. 1D-myo-Inositol 3-phosphate + H2O <=> myo-Inositol + Orthophosphate (R01187, EC 3.1.3.25). Catalysed by myo-inositol-1(or 4)-monophosphatase: CV093_21305.
Starch <=> D-Glucose 1-phosphate. Starch + Orthophosphate <=> Amylose + D-Glucose 1-phosphate (R02111, EC 2.4.1.1). Catalysed by pullulanase: pulA (CV093_01870).
Starch <=> Maltose + Dextrin. Starch <=> Dextrin + Maltose (R02112, EC 3.2.1.1). Catalysed by alpha-amylase: CV093_20800.
Maltodextrin <=> Maltose. Maltodextrin + H2O <=> Maltose (R11262, EC 3.2.1.1). Catalysed by alpha-amylase: CV093_20800.
Succinate <=> Fumarate. Quinone + Succinate <=> Hydroquinone + Fumarate (R02164, EC 1.3.5.1). Catalysed by succinate dehydrogenase iron-sulfur subunit: sdhB (CV093_12850); succinate dehydrogenase cytochrome b subunit: CV093_12860.
L-Threonine <=> 2-Oxobutanoate. L-Threonine <=> 2-Oxobutanoate + Ammonia (R00996, EC 4.3.1.19). Catalysed by threonine dehydratase: ilvA.
Fe-coproporphyrin III <=> Coproporphyrin III. Fe-coproporphyrin III + 2 H+ <=> Coproporphyrin III + Fe2+ (R11329, EC 4.99.1.9). Catalysed by protoporphyrin/coproporphyrin ferrochelatase: hemH.
AMP <=> ADP. ATP + AMP <=> 2 ADP (R00127, EC 2.7.4.3). Catalysed by adenylate kinase: CV093_00765.
IMP <=> 1-(5'-Phosphoribosyl)-5-formamido-4-imidazolecarboxamide. IMP + H2O <=> 1-(5'-Phosphoribosyl)-5-formamido-4-imidazolecarboxamide (R01127, EC 3.5.4.10). Catalysed by phosphoribosylaminoimidazolecarboxamide formyltransferase / IMP cyclohydrolase: purH (CV093_04270).
IMP <=> Xanthosine 5'-phosphate. IMP + NAD+ + H2O <=> Xanthosine 5'-phosphate + NADH + H+ (R01130, EC 1.1.1.205). Catalysed by IMP dehydrogenase: guaB (CV093_00050).
Xanthosine 5'-phosphate <=> Xanthine. Xanthosine 5'-phosphate + Diphosphate <=> Xanthine + 5-Phospho-alpha-D-ribose 1-diphosphate (R02142, EC 2.4.2.8). Catalysed by hypoxanthine phosphoribosyltransferase: hpt (CV093_00385).
Xanthosine 5'-phosphate <=> Xanthosine. Xanthosine 5'-phosphate + H2O <=> Xanthosine + Orthophosphate (R02719, EC 3.1.3.5). Catalysed by 5'-nucleotidase: CV093_14270, CV093_21025.
Xanthosine <=> Xanthine. Xanthosine + Orthophosphate <=> Xanthine + alpha-D-Ribose 1-phosphate (R02297, EC 2.4.2.1). Catalysed by purine-nucleoside phosphorylase: CV093_11460.
L-Asparagine <=> L-Aspartate. L-Asparagine + H2O <=> L-Aspartate + Ammonia (R00485, EC 3.5.1.1). Catalysed by L-asparaginase: CV093_11275.
Sulfate <=> Adenylyl sulfate. ATP + Sulfate <=> Diphosphate + Adenylyl sulfate (R00529, EC 2.7.7.4). Catalysed by sulfate adenylyltransferase: sat (CV093_15645).
(S)-Lactate <=> Pyruvate. (S)-Lactate + NAD+ <=> Pyruvate + NADH + H+ (R00703, EC 1.1.1.27). Catalysed by L-lactate dehydrogenase: CV093_19930.
Ethanol <=> Acetaldehyde. Ethanol + NAD+ <=> Acetaldehyde + NADH + H+ (R00754, EC 1.1.1.1). Catalysed by alcohol dehydrogenase, propanol-preferring: CV093_06180.
L-Leucine <=> 4-Methyl-2-oxopentanoate. L-Leucine + 2-Oxoglutarate <=> 4-Methyl-2-oxopentanoate + L-Glutamate (R01090, EC 2.6.1.42). Catalysed by branched-chain amino acid aminotransferase: CV093_15855.
Butanoyl-CoA <=> Crotonoyl-CoA. Butanoyl-CoA + FAD <=> FADH2 + Crotonoyl-CoA (R01175, EC 1.3.8.7). Catalysed by acyl-CoA dehydrogenase: CV093_16365.
alpha-D-Glucose <=> beta-D-Glucose (R01602, EC 5.1.3.3). Catalysed by aldose 1-epimerase: CV093_18210.
beta-D-Glucose <=> beta-D-Glucose 6-phosphate. ATP + beta-D-Glucose <=> ADP + beta-D-Glucose 6-phosphate (R01600, EC 2.7.1.2). Catalysed by glucokinase: CV093_17820.
alpha-D-Glucose <=> alpha-D-Glucose 6-phosphate. ATP + alpha-D-Glucose <=> ADP + alpha-D-Glucose 6-phosphate (R01786, EC 2.7.1.2). Catalysed by glucokinase: CV093_17820.
N-Acetylornithine <=> N-Acetyl-L-glutamate 5-semialdehyde. N-Acetylornithine + 2-Oxoglutarate <=> N-Acetyl-L-glutamate 5-semialdehyde + L-Glutamate (R02283, EC 2.6.1.11). Catalysed by acetylornithine/N-succinyldiaminopimelate aminotransferase: CV093_07240.
Prunasin <=> Mandelonitrile. Prunasin + H2O <=> Mandelonitrile + D-Glucose (R02558, EC 3.2.1.21). Catalysed by beta-glucosidase: CV093_08590, CV093_08595, CV093_21095.
Prunasin <=> Amygdalin. Prunasin + D-Glucose <=> Amygdalin + H2O (R02985, EC 3.2.1.21). Catalysed by beta-glucosidase: CV093_08590, CV093_08595, CV093_21095.
(S)-2-Methylbutanoyl-CoA <=> 2-Methylbut-2-enoyl-CoA. (S)-2-Methylbutanoyl-CoA + Acceptor <=> 2-Methylbut-2-enoyl-CoA + Reduced acceptor (R03172, EC 1.3.8.7). Catalysed by acyl-CoA dehydrogenase: CV093_16365.
5-Phosphoribosylamine <=> 5'-Phosphoribosylglycinamide. ATP + 5-Phosphoribosylamine + Glycine <=> ADP + Orthophosphate + 5'-Phosphoribosylglycinamide (R04144, EC 6.3.4.13). Catalysed by phosphoribosylamine---glycine ligase: purD (CV093_04275).
5'-Phosphoribosylglycinamide <=> 5'-Phosphoribosyl-N-formylglycinamide. 10-Formyltetrahydrofolate + 5'-Phosphoribosylglycinamide <=> Tetrahydrofolate + 5'-Phosphoribosyl-N-formylglycinamide (R04325, EC 2.1.2.2). Catalysed by phosphoribosylglycinamide formyltransferase 1: purN (CV093_04265).
5'-Phosphoribosyl-N-formylglycinamide <=> 2-(Formamido)-N1-(5'-phosphoribosyl)acetamidine. ATP + 5'-Phosphoribosyl-N-formylglycinamide + L-Glutamine + H2O <=> ADP + Orthophosphate + 2-(Formamido)-N1-(5'-phosphoribosyl)acetamidine + L-Glutamate (R04463, EC 6.3.5.3). Catalysed by phosphoribosylformylglycinamidine synthase subunit PurL: purL (CV093_04250).
2-(Formamido)-N1-(5'-phosphoribosyl)acetamidine <=> Aminoimidazole ribotide. ATP + 2-(Formamido)-N1-(5'-phosphoribosyl)acetamidine <=> ADP + Orthophosphate + Aminoimidazole ribotide (R04208, EC 6.3.3.1). Catalysed by phosphoribosylformylglycinamidine cyclo-ligase: CV093_04260.
Aminoimidazole ribotide <=> 5-Carboxyamino-1-(5-phospho-D-ribosyl)imidazole. ATP + Aminoimidazole ribotide + HCO3- <=> ADP + Orthophosphate + 5-Carboxyamino-1-(5-phospho-D-ribosyl)imidazole (R07404, EC 6.3.4.18). Catalysed by 5-(carboxyamino)imidazole ribonucleotide synthase: purK (CV093_04245).
1-(5-Phospho-D-ribosyl)-5-amino-4-imidazolecarboxylate <=> 1-(5'-Phosphoribosyl)-5-amino-4-(N-succinocarboxamide)-imidazole. ATP + 1-(5-Phospho-D-ribosyl)-5-amino-4-imidazolecarboxylate + L-Aspartate <=> ADP + Orthophosphate + 1-(5'-Phosphoribosyl)-5-amino-4-(N-succinocarboxamide)-imidazole (R04591, EC 6.3.2.6). Catalysed by phosphoribosylaminoimidazole-succinocarboxamide synthase: CV093_19920.
1-(5'-Phosphoribosyl)-5-amino-4-imidazolecarboxamide <=> 1-(5'-Phosphoribosyl)-5-formamido-4-imidazolecarboxamide. 10-Formyltetrahydrofolate + 1-(5'-Phosphoribosyl)-5-amino-4-imidazolecarboxamide <=> Tetrahydrofolate + 1-(5'-Phosphoribosyl)-5-formamido-4-imidazolecarboxamide (R04560, EC 2.1.2.3). Catalysed by phosphoribosylaminoimidazolecarboxamide formyltransferase / IMP cyclohydrolase: purH.
2-Octaprenyl-6-methoxy-1,4-benzoquinone <=> 2-Octaprenyl-3-methyl-6-methoxy-1,4-benzoquinone. 2-Octaprenyl-6-methoxy-1,4-benzoquinone + S-Adenosyl-L-methionine <=> 2-Octaprenyl-3-methyl-6-methoxy-1,4-benzoquinone + S-Adenosyl-L-homocysteine (R04990). Catalysed by demethylmenaquinone methyltransferase / 2-methoxy-6-polyprenyl-1,4-benzoquinol methylase: menG.
Ethanol <=> Acetaldehyde. Ethanol + 2 Ferricytochrome c <=> 2 Ferrocytochrome c + Acetaldehyde + 2 H+ (R05198, EC 1.1.2.8). Catalysed by alcohol dehydrogenase (cytochrome c): CV093_16175.
UDP-glucose <=> D-Glucose 1-phosphate. UTP + D-Glucose 1-phosphate <=> Diphosphate + UDP-glucose (R00289, EC 2.7.7.9). Catalysed by UTP--glucose-1-phosphate uridylyltransferase: galU (CV093_16400).
D-Fructose <=> D-Fructose 6-phosphate. ATP + D-Fructose <=> ADP + D-Fructose 6-phosphate (R00760, EC 2.7.1.4). Catalysed by fructokinase: CV093_02260, CV093_18120.
Links UDP-glucose and UDP-6-sulfoquinovose. UDP-glucose + Sulfite <=> UDP-6-sulfoquinovose + H2O (R05775, EC 3.13.1.1). Catalysed by UDP-sulfoquinovose synthase: CV093_10925.
Enzyme N6-(dihydrolipoyl)lysine + NAD+ <=> Enzyme N6-(lipoyl)lysine + NADH + H+ (R07618, EC 1.8.1.4). Catalysed by dihydrolipoyl dehydrogenase: lpdA.

This pathway is Biosynthesis of secondary metabolites - Oceanobacillus sp. 143.
KEGG pathway ocb01110
Class: Pathway map

[Modules complete in this genome]
Cysteine biosynthesis, serine => cysteine (M00021)
